Amino Acid Metabolism in Achromobacter
Subsystem of Fig3A_workspace (cristalzucsd/Achromobacter_xylosoxidans), a genome-scale metabolic model of Achromobacter. It holds 28 reactions and 4 genes.
The model file names no subsystems; reactions are grouped by the subsystem or pathway that their identifiers have in BiGG, VMH, KEGG or MetaCyc, so a group may be only a fragment of its pathway.

reaction | equation | compartment | EC | gene rule | PMID
R_ACLS_b: Acetolactate synthase | (S)-2-Acetolactate + Thiamine diphosphate ⇌ Hydroxy ethyl Thiamin diphosphate + Pyruvate | cytosol | 2.2.1.6 | G_fig_222_273_peg_4825 [fig_222_273_peg_4825] | -
R_AMPEP1: Aminopeptidase | Gly asn L + H2O ⇌ L-Asparagine + Glycine | cytosol | - | G_fig_222_273_peg_1100 [fig_222_273_peg_1100] | -
R_AMPEP10: Aminopeptidase | Gly asp L + H2O ⇌ L-Aspartate + Glycine | cytosol | - | G_fig_222_273_peg_1100 [fig_222_273_peg_1100] | -
R_AMPEP13: Aminopeptidase | Ala L asp L + H2O ⇌ L-Alanine + L-Aspartate | cytosol | - | G_fig_222_273_peg_1100 [fig_222_273_peg_1100] | -
R_AMPEP12: Aminopeptidase | Ala-Gln + H2O ⇌ L-Alanine + L-Glutamine | cytosol | - | G_fig_222_273_peg_1100 [fig_222_273_peg_1100] | -
R_AMPEP14: Aminopeptidase | H2O + H+ + Met L ala L C8H16N2O3S ⇌ L-Alanine + L-Methionine | cytosol | - | G_fig_222_273_peg_1100 [fig_222_273_peg_1100] | -
R_AMPEP2: Aminopeptidase | Ala-L-Thr-L + H2O ⇌ L-Alanine + L-Threonine | cytosol | - | G_fig_222_273_peg_1100 [fig_222_273_peg_1100] | -
R_AMPEP4: Aminopeptidase | L-alanylglycine + H2O ⇌ L-Alanine + Glycine | cytosol | - | G_fig_222_273_peg_1100 [fig_222_273_peg_1100] | -
R_AMPEP5: Aminopeptidase | Ala L glu L + H2O ⇌ L-Alanine + L-Glutamate | cytosol | - | G_fig_222_273_peg_1100 [fig_222_273_peg_1100] | -
R_AMPEP6: Aminopeptidase | Ala-Leu + H2O ⇌ L-Alanine + L-Leucine | cytosol | - | G_fig_222_273_peg_1100 [fig_222_273_peg_1100] | -
R_AMPEP7: Aminopeptidase | Ala-His + H2O ⇌ L-Alanine + L-Histidine | cytosol | - | G_fig_222_273_peg_1100 [fig_222_273_peg_1100] | -
R_GLYLEUAP: Gly-Leu aminopeptidase | Gly-Leu + H2O ⇌ Glycine + H+ + L-Leucine | cytosol | - | G_fig_222_273_peg_1100 [fig_222_273_peg_1100] | -
R_AMPEP3: Aminopeptidase | Gly-Gln + H2O ⇌ L-Glutamine + Glycine | cytosol | - | G_fig_222_273_peg_1100 [fig_222_273_peg_1100] | -
R_AMPEP8: Aminopeptidase | Gly glu L + H2O ⇌ L-Glutamate + Glycine | cytosol | - | G_fig_222_273_peg_1100 [fig_222_273_peg_1100] | -
R_ORNTAC: Ornithine transacetylase | N2-Acetyl-L-ornithine + L-Glutamate ⇌ N-Acetyl-L-glutamate + Ornithine | cytosol | 2.3.1.35 | G_fig_222_273_peg_603 [fig_222_273_peg_603] | -
R_AMPEP9: Aminopeptidase | Gly-Met + H2O ⇌ Glycine + L-Methionine | cytosol | - | G_fig_222_273_peg_1100 [fig_222_273_peg_1100] | -
R_GLYCYSAP: Gly-Cys aminopeptidase | Gly-Cys + H2O ⇌ L-Cysteine + Glycine + H+ | cytosol | - | G_fig_222_273_peg_1100 [fig_222_273_peg_1100] | -
R_GLYPHEAP: Gly-Phe aminopeptidase | Gly-Phe + H2O ⇌ Glycine + H+ + L-Phenylalanine | cytosol | - | G_fig_222_273_peg_1100 [fig_222_273_peg_1100] | -
R_GLYTYRAP: Gly-Try aminopeptidase | Gly-Tyr + H2O ⇌ Glycine + H+ + L-Tyrosine | cytosol | - | G_fig_222_273_peg_1100 [fig_222_273_peg_1100] | -
R_LASP2OA: L-Aspartate 2-oxoglutarate aminotransferase | L-Arogenate + Oxaloacetate ⇌ L-Aspartate + H+ + Prephenate | cytosol | - | - | -
R_AMPEP11: Aminopeptidase | Gly pro L C7H12N2O3 + H2O → Glycine + H+ + L-Proline | cytosol | - | G_fig_222_273_peg_1100 [fig_222_273_peg_1100] | -
R_AMPEP15: Aminopeptidase | H2O + Proline-histidine-glutamine tripeptide → L-Glutamate + L-Histidine + L-Proline | cytosol | - | G_fig_222_273_peg_1100 [fig_222_273_peg_1100] | -
R_AMPEP18: Aminopeptidase | H2O + Serine-glutamine-glycine tripeptide → L-Glutamate + Glycine + L-Serine | cytosol | - | G_fig_222_273_peg_1100 [fig_222_273_peg_1100] | -
R_BPNT_1: 3',5'-bisphosphate nucleotidase | H2O + Adenosine 3',5'-bisphosphate → AMP + Phosphate | cytosol | - | - | -
R_MHPGLUT2: 5-methyltetrahydropteroyltriglutamate methyltransferase | S-Adenosyl-L-homocysteine + H+ + 5 Methyltetrahydropteroyltri L glutamate C25H36N8O12 ⇌ S-Adenosyl-L-methionine + Tetrahydropteroyltri L glutamate C24H34N8O12 | cytosol | - | - | -
R_PSCVT_1: 3-phosphoshikimate 1-carboxyvinyltransferase | Phosphoenolpyruvate + Shikimate 5-phosphate ⇌ 5-O-(1-Carboxyvinyl)-3-phosphoshikimate + Phosphate | cytosol | - | - | -
R_PUTA3: PUTA3 | L-Glutamate 5-semialdehyde + H2O + NAD+ → L-Glutamate + 2 H+ + NADH | cytosol | 1.2.1.88, 1.5.1.12 | G_fig_222_273_peg_3967 [fig_222_273_peg_3967] | -
R_PHPYROX: Phenylpyruvate oxidation chemical | O2 + Phenylpyruvate → Benzaldehyde + H+ + Oxalate | cytosol | - | - | -

Genes: G_fig_222_273_peg_4825, G_fig_222_273_peg_1100, G_fig_222_273_peg_603, G_fig_222_273_peg_3967